Cofactor and Prosthetic Group Biosynthesis in Granulicatella adiacens ATCC 49175
Subsystem of EMBL GEMs Granulicatella adiacens ATCC 49175, a genome-scale metabolic model of Granulicatella adiacens ATCC 49175. It holds 54 reactions and 31 genes.
The model file names no subsystems; reactions are grouped by the subsystem or pathway that their identifiers have in BiGG, VMH, KEGG or MetaCyc, so a group may be only a fragment of its pathway.

reaction | equation | compartment | EC | gene rule | PMID
ADCL: 4-aminobenzoate synthase | 4-amino-4-deoxychorismate -> 4-Aminobenzoate + H+ + Pyruvate | cytosol | 4.1.3.38 | mltG | -
BTS3r: Biotin synthase | Dethiobiotin + 2 Sulfur <-> Biotin + Hydrogen sulfide | cytosol | 2.8.1.6 | - | -
DHFS: Dihydrofolate synthase | ATP + Dihydropteroate + L-Glutamate -> ADP + 7,8-Dihydrofolate + H+ + Phosphate | cytosol | 6.3.2.17 | K8O88_RS06890 | -
DHFR: Dihydrofolate reductase | 7,8-Dihydrofolate + H+ + NADPH <-> NADP+ + 5,6,7,8-Tetrahydrofolate | cytosol | 1.5.1.3 | K8O88_RS00790 | -
FE3Ri: Fe(III) reduction | FADH2 + 2 Fe3+ -> FAD + 2 Fe2+ + 2 H+ | cytosol | - | - | -
I2FE2SS2: ISC [2Fe-2S] Synthesis II | FADH2 + 2 Fe2+ + 2 IscS with bound sulfur + IscU with bound [2Fe-2S] cluster -> FAD + 6 H+ + 2 IscS sulfur acceptor protein + IscU with two bound [2Fe-2S] clusters | cytosol | - | - | -
ICYSDS: ISC Cysteine desulfuration | L-Cysteine + IscS sulfur acceptor protein -> L-Alanine + IscS with bound sulfur | cytosol | - | K8O88_RS00270 or K8O88_RS09140 | -
I2FE2SR: ISC [2Fe-2S] regeneration | [2Fe-1S] desulfurated iron-sulfur cluster + IscS with bound sulfur + IscU scaffold protein -> 4 H+ + IscS sulfur acceptor protein + IscU with bound [2Fe-2S] cluster | cytosol | - | K8O88_RS09140 and sufU | -
I4FE4SR: ISC [4Fe-4S] Reduction | FADH2 + 2 H+ + IscU with two bound [2Fe-2S] clusters -> FAD + IscU with bound [4Fe-4S] cluster | cytosol | - | sufU | -
I4FE4ST: ISC [4Fe-4S] Transfer | 4 H+ + IscU with bound [4Fe-4S] cluster -> [4Fe-4S] iron-sulfur cluster + IscU scaffold protein | cytosol | - | - | -
LIPOS: Lipoate synthase | [4Fe-4S] iron-sulfur cluster + 2 S-Adenosyl-L-methionine + H+ + NAD+ + Octanoate (protein bound) -> [2Fe-2S] iron-sulfur cluster + 2 5'-Deoxyadenosine + 2 Fe2+ + Lipoate (protein bound) + 2 L-Methionine + NADH | cytosol | - | - | -
BTS5: Biotin synthase | [2Fe-2S] iron-sulfur cluster + S-Adenosyl-L-methionine + Dethiobiotin -> [2Fe-1S] desulfurated iron-sulfur cluster + Biotin + 5'-Deoxyadenosine + H+ + L-Methionine | cytosol | - | - | -
5DOAN: 5'-deoxyadenosine nuclosidase | 5'-Deoxyadenosine + H2O -> 5'-deoxyribose + Adenine | cytosol | - | K8O88_RS01000 | -
GTHOr: Glutathione oxidoreductase | Oxidized glutathione + H+ + NADPH <-> 2 Reduced glutathione + NADP+ | cytosol | 1.8.1.7 | gorA | -
GTPCI: GTP cyclohydrolase I | GTP + H2O -> 2-Amino-4-hydroxy-6-(erythro-1,2,3-trihydroxypropyl)dihydropteridine triphosphate + Formate + H+ | cytosol | 3.5.4.16 | - | -
DNTPPA: Dihydroneopterin triphosphate pyrophosphatase | 2-Amino-4-hydroxy-6-(erythro-1,2,3-trihydroxypropyl)dihydropteridine triphosphate + H2O -> Dihydroneopterin monophosphate + H+ + Diphosphate | cytosol | 3.6.1.67 | K8O88_RS09000 or K8O88_RS05940 | -
DNMPPA: Dihydroneopterin monophosphate dephosphorylase | Dihydroneopterin monophosphate + H2O -> Dihydroneopterin + Phosphate | cytosol | 3.6.1.- | K8O88_RS09000 or K8O88_RS05940 | -
GTPDPK: GTP diphosphokinase | ATP + GTP -> AMP + Guanosine 3'-diphosphate 5'-triphosphate + H+ | cytosol | 2.7.6.5 | yjbM or K8O88_RS00295 | -
GDPTPDP: Guanosine 3'-diphosphate 5'-triphosphate 3'-diphosphatase | Guanosine 3'-diphosphate 5'-triphosphate + H2O -> GTP + Diphosphate | cytosol | 3.1.7.2 | - | -
HETZK: Hydroxyethylthiazole kinase | 4-Methyl-5-(2-hydroxyethyl)-thiazole + ATP -> 4-Methyl-5-(2-phosphoethyl)-thiazole + ADP + H+ | cytosol | 2.7.1.50 | - | -
TMPPP: Thiamine-phosphate diphosphorylase | 2-Methyl-4-amino-5-hydroxymethylpyrimidine diphosphate + 4-Methyl-5-(2-phosphoethyl)-thiazole + H+ -> Diphosphate + Thiamin monophosphate | cytosol | 2.5.1.3 | - | -
TMPK: Thiamine-phosphate kinase | ATP + Thiamin monophosphate -> ADP + Thiamine diphosphate | cytosol | 2.7.4.16 | - | -
THMDP: Acidphosphatase | 2 H2O + Thiamine diphosphate -> H+ + 2 Phosphate + Thiamin | cytosol | 3.1.3.2 | - | -
TMK: Thiamine kinase | ATP + Thiamin -> ADP + H+ + Thiamin monophosphate | cytosol | 2.7.1.89 | - | -
HMPK1: Hydroxymethylpyrimidine kinase (ATP) | 4-Amino-5-hydroxymethyl-2-methylpyrimidine + ATP -> 4-Amino-2-methyl-5-phosphomethylpyrimidine + ADP + H+ | cytosol | 2.7.1.49 | WP_083789010.1 | -
PMPK: Phosphomethylpyrimidine kinase | 4-Amino-2-methyl-5-phosphomethylpyrimidine + ATP -> 2-Methyl-4-amino-5-hydroxymethylpyrimidine diphosphate + ADP | cytosol | 2.7.4.7 | WP_083789010.1 | -
IPDDI: Isopentenyl-diphosphate D-isomerase | Isopentenyl diphosphate <-> Dimethylallyl diphosphate | cytosol | 5.3.3.2 | fni | -
DMATT: Dimethylallyltranstransferase | Dimethylallyl diphosphate + Isopentenyl diphosphate -> Geranyl diphosphate + Diphosphate | cytosol | 2.5.1.1 | WP_005605299.1 | -
GRTT: Geranyltranstransferase | Geranyl diphosphate + Isopentenyl diphosphate -> Farnesyl diphosphate + Diphosphate | cytosol | 2.5.1.10 | WP_005605299.1 | -
OCTDPS: Octaprenyl pyrophosphate synthase | Farnesyl diphosphate + 5 Isopentenyl diphosphate -> All-trans-Octaprenyl diphosphate + 5 Diphosphate | cytosol | 2.5.1.90 | - | -
DHNAOT: 1,4-dihydroxy-2-naphthoate octaprenyltransferase | 1,4-Dihydroxy-2-naphthoate + All-trans-Octaprenyl diphosphate -> 2-Demethylmenaquinone 8 + CO2 + H+ + Diphosphate | cytosol | - | - | -
AMMQT8_2: S-adenosylmethione:2-demethylmenaquinone methyltransferase | 2-Demethylmenaquinone 8 + S-Adenosyl-L-methionine -> S-Adenosyl-L-homocysteine + H+ + Menaquinone 8 | cytosol | - | - | -
LIPOCT: Lipoyl(octanoyl) transferase | H+ + Octanoyl-ACP (n-C8:0ACP) -> Acyl carrier protein + Octanoate (protein bound) | cytosol | - | - | -
NADDP: NAD diphosphatase | H2O + NAD+ -> AMP + 2 H+ + NMN | cytosol | 3.6.1.9 | WP_039849250.1 | -
NMNAT: Nicotinamide-nucleotide adenylyltransferase | ATP + H+ + NMN -> NAD+ + Diphosphate | cytosol | 2.7.7.18 | K8O88_RS08240 | -
NADK: NAD kinase | ATP + NAD+ -> ADP + H+ + NADP+ | cytosol | 2.7.1.23 | K8O88_RS00875 | -
NADPPPS: NADP phosphatase | H2O + NADP+ -> NAD+ + Phosphate | cytosol | 3.1.3.- | - | -
NADS1: NAD synthase (nh3) | ATP + Deamino-NAD+ + Ammonium -> AMP + H+ + NAD+ + Diphosphate | cytosol | 6.3.1.5 | nadE | -
NNAM: Nicotinamidase | H2O + Nicotinamide -> Nicotinate + Ammonium | cytosol | 3.5.1.19 | K8O88_RS07755 or K8O88_RS03615 | -
NPHS: Naphthoate synthase | O-Succinylbenzoyl-CoA -> CoA + 1,4-Dihydroxy-2-naphthoate | cytosol | 4.1.3.36 | - | -
OCTNLL: Octanoate non-lipoylated apo domain ligase | ATP + H+ + Octanoate (n-C8:0) -> AMP + Octanoate (protein bound) + Diphosphate | cytosol | - | lplA | -
PNTK: Pantothenate kinase | ATP + (R)-Pantothenate -> D-4'-Phosphopantothenate + ADP + H+ | cytosol | 2.7.1.33 | udk or coaA | -
PPNCL2: Phosphopantothenate-cysteine ligase | D-4'-Phosphopantothenate + CTP + L-Cysteine -> N-((R)-4-Phosphopantothenoyl)-L-cysteine + CMP + H+ + Diphosphate | cytosol | 6.3.2.5 | coaBC | -
PPCDC: Phosphopantothenoylcysteine decarboxylase | N-((R)-4-Phosphopantothenoyl)-L-cysteine + H+ -> CO2 + Pantetheine 4'-phosphate | cytosol | 4.1.1.36 | coaBC | -
PTPATi: Pantetheine-phosphate adenylyltransferase | ATP + H+ + Pantetheine 4'-phosphate -> Dephospho-CoA + Diphosphate | cytosol | 2.7.7.3 | coaD | -
DPCOAK: Dephospho-CoA kinase | ATP + Dephospho-CoA -> ADP + CoA + H+ | cytosol | 2.7.1.24 | coaE | -
RBFK: Riboflavin kinase | ATP + Riboflavin -> ADP + FMN + H+ | cytosol | 2.7.1.26 | ribF | -
FMNAT: FMN adenylyltransferase | ATP + FMN + H+ -> FAD + Diphosphate | cytosol | 2.7.7.2 | ribF | -
4HTHRK: 4-Hydroxy-L-threonine kinase | 4-Hydroxy-L-threonine + ATP -> ADP + H+ + O-Phospho-4-hydroxy-L-threonine | cytosol | 2.7.1 | - | -
4HTHRS: 4-Hydroxy-L-threonine synthase | H2O + O-Phospho-4-hydroxy-L-threonine -> 4-Hydroxy-L-threonine + Phosphate | cytosol | 4.2.3.1 | thrC | -
PDXPP: Pyridoxine 5-phosphate phosphatase | H2O + Pyridoxine 5'-phosphate -> Phosphate + Pyridoxine | cytosol | 3.1.3.74 | K8O88_RS07950 | -
PYDXNK: Pyridoxine kinase | ATP + Pyridoxine -> ADP + H+ + Pyridoxine 5'-phosphate | cytosol | 2.7.1.35 | - | -
PYDXK: Pyridoxal kinase | ATP + Pyridoxal -> ADP + H+ + Pyridoxal 5'-phosphate | cytosol | 2.7.1.35 | - | -
PYDXPP: Pyridoxal 5-phosphate phosphatase | H2O + Pyridoxal 5'-phosphate -> Phosphate + Pyridoxal | cytosol | 3.1.3.74 | K8O88_RS07950 or yidA | -

Genes: thrC, K8O88_RS01000, mltG, K8O88_RS00790, K8O88_RS06890, WP_005605299.1, K8O88_RS09000, K8O88_RS05940, coaE, ribF, gorA, yjbM, K8O88_RS00295, WP_083789010.1, K8O88_RS09140, sufU, K8O88_RS00270, fni, WP_039849250.1, K8O88_RS00875, nadE, K8O88_RS08240, K8O88_RS07755, K8O88_RS03615, lplA, K8O88_RS07950, udk, coaA, coaBC, coaD, yidA